Pathway: Glyoxylate and dicarboxylate metabolism - Lysobacter enzymogenes C3
KEGG pathway lez00630
Organism: Lysobacter enzymogenes C3 (Prokaryotes > Bacteria > other Gammaproteobacteria > Lysobacter)
Derived from the reference map by orthology, which does not show that the pathway is active here.
Class: Metabolism > Carbohydrate metabolism

## Glyoxylate cycle (module M00012, complete in this genome)
Step 1: Acetyl-CoA + Oxaloacetate <=> Citrate. Citrate + CoA <=> Acetyl-CoA + H2O + Oxaloacetate (R00351, EC 2.3.3.1, 2.3.3.5). Catalysed by citrate synthase: gltA (GLE_0927); 2-methylcitrate synthase: prpC (GLE_1289).
Step 2: Citrate <=> cis-Aconitate. Citrate <=> cis-Aconitate + H2O (R01325, EC 4.2.1.3). Catalysed by aconitate hydratase 2 / 2-methylisocitrate dehydratase: acnB (GLE_2298); aconitate hydratase A / 2-methylisocitrate dehydratase: acnA (GLE_2294).
Step 3: cis-Aconitate <=> Isocitrate. Isocitrate <=> cis-Aconitate + H2O (R01900, EC 4.2.1.3). Catalysed by aconitate hydratase 2 / 2-methylisocitrate dehydratase: acnB; aconitate hydratase A / 2-methylisocitrate dehydratase: acnA.
Step 4: Isocitrate => Glyoxylate. Isocitrate <=> Succinate + Glyoxylate (R00479, EC 4.1.3.1). Catalysed by isocitrate/methylisocitrate lyase: aceA (GLE_0223).
Step 5: Acetyl-CoA + Glyoxylate <=> (S)-Malate. (S)-Malate + CoA <=> Acetyl-CoA + H2O + Glyoxylate (R00472, EC 2.3.3.9). Catalysed by malate synthase: aceB (GLE_0222).
Step 6: (S)-Malate <=> Oxaloacetate. (S)-Malate + NAD+ <=> Oxaloacetate + NADH + H+ (R00342, EC 1.1.1.37). Catalysed by malate dehydrogenase: mdh (GLE_3745).

## Further reactions
* Acetyl-CoA => Acetoacetyl-CoA. 2 Acetyl-CoA <=> CoA + Acetoacetyl-CoA (R00238, EC 2.3.1.9). Catalysed by acetyl-CoA C-acetyltransferase: GLE_1971, GLE_5043.
* Acetoacetyl-CoA => (R)-3-Hydroxybutanoyl-CoA. (R)-3-Hydroxybutanoyl-CoA + NADP+ <=> Acetoacetyl-CoA + NADPH + H+ (R01977, EC 1.1.1.36). Catalysed by acetoacetyl-CoA reductase: phbB (GLE_1806), phbB (GLE_1809), phbB (GLE_4783).
* 2-Phosphoglycolate => Glycolate. 2-Phosphoglycolate + H2O <=> Glycolate + Orthophosphate (R01334, EC 3.1.3.18). Catalysed by phosphoglycolate phosphatase: GLE_0978.
* Glycolate + Oxygen <=> Glyoxylate + Hydrogen peroxide (R00475, EC 1.1.3.15). Catalysed by glycolate dehydrogenase iron-sulfur subunit: glcF (GLE_4262).
* Hydrogen peroxide => Oxygen. 2 Hydrogen peroxide <=> Oxygen + 2 H2O (R00009, EC 1.11.1.6). Catalysed by catalase: GLE_3240, katE (GLE_3692), katB (GLE_5204).
* Glycine => L-Serine. 5,10-Methylenetetrahydrofolate + Glycine + H2O <=> Tetrahydrofolate + L-Serine (R00945, EC 2.1.2.1). Catalysed by glycine hydroxymethyltransferase: glyA (GLE_4161).
* Hydroxypyruvate => D-Glycerate. D-Glycerate + NAD+ <=> Hydroxypyruvate + NADH + H+ (R01388, EC 1.1.1.81). Catalysed by glyoxylate/hydroxypyruvate/2-ketogluconate reductase: GLE_2141.
* Hydroxypyruvate => D-Glycerate. D-Glycerate + NADP+ <=> Hydroxypyruvate + NADPH + H+ (R01392, EC 1.1.1.79, 1.1.1.81). Catalysed by glyoxylate/hydroxypyruvate/2-ketogluconate reductase: GLE_2141.
* D-Glycerate => 3-Phospho-D-glycerate. ATP + D-Glycerate <=> ADP + 3-Phospho-D-glycerate (R01514, EC 2.7.1.31). Catalysed by D-glycerate 3-kinase: GLE_1153.
* Glycine => Ammonia. Glycine + Tetrahydrofolate + NAD+ <=> 5,10-Methylenetetrahydrofolate + Ammonia + CO2 + NADH + H+ (R01221, EC 1.4.1.27). Catalysed by glycine cleavage system P protein (glycine dehydrogenase): gcvP (GLE_1547); dihydrolipoyl dehydrogenase: GLE_2725, GLE_0677; glycine cleavage system T protein (aminomethyltransferase): gcvT (GLE_1072); glycine cleavage system H protein: gcvH (GLE_1074).
* Glycolate <=> Glyoxylate. Glycolate + NADP+ <=> Glyoxylate + NADPH + H+ (R00465, EC 1.1.1.79). Catalysed by glyoxylate/hydroxypyruvate/2-ketogluconate reductase: GLE_2141.
* Glycolate => Glyoxylate. Glycolate + Acceptor <=> Glyoxylate + Reduced acceptor (R00476, EC 1.1.99.14). Catalysed by glycolate dehydrogenase iron-sulfur subunit: glcF.
* L-Glutamate => L-Glutamine. ATP + L-Glutamate + Ammonia <=> ADP + Orthophosphate + L-Glutamine (R00253, EC 6.3.1.2). Catalysed by glutamine synthetase: glnA (GLE_5142).
* Hydroxypyruvate <=> 2-Hydroxy-3-oxopropanoate (R01394, EC 5.3.1.22). Catalysed by hydroxypyruvate isomerase: GLE_2603.
* Acetate => Acetyl-CoA. ATP + Acetate + CoA <=> AMP + Diphosphate + Acetyl-CoA (R00235, EC 6.2.1.1). Catalysed by acetyl-CoA synthetase: acsA (GLE_0157).
* 4-Hydroxy-2-oxoglutarate <=> Pyruvate + Glyoxylate (R00470, EC 4.1.3.42). Catalysed by 2-dehydro-3-deoxyphosphogluconate aldolase / (4S)-4-hydroxy-2-oxoglutarate aldolase: eda (GLE_5189).
* N-Formylderivatives => Formate. N-Formyl-L-glutamate + H2O <=> Formate + L-Glutamate (R00525, EC 3.5.1.68). Catalysed by N-formylglutamate deformylase: hutG (GLE_1471).

## Modules complete in this genome
* Glyoxylate cycle (M00012)
* Glycine cleavage system (M00621)
